SRR9275434.asm1 (Gibbons-Lab/2021_microbiome_course_data): Exchange and demand reactions
Organism: an organism or community that the file does not name
257 reactions.

Boundary reactions, cytosol, leaves the system: P-Cresol; 4-Hydroxy-benzyl alcohol; S-Adenosyl-4-methylthio-2-oxobutanoate; Lipoate (protein bound); Siroheme.

Boundary reactions, extracellular space, both ways: (S)-Propane-1,2-diol; 1,4-alpha-D-glucan; 2',3'-Cyclic AMP; 2',3'-Cyclic CMP; 2',3'-Cyclic GMP; 2',3'-Cyclic UMP; 2,5-diketo-D-gluconate; 2-Aminoethylphosphonate; 2-Dehydro-D-gluconate; N 2 methyl 3 5 dinitrophenyl 4 methyl 3 5 dinitroaniline; 2 methyl butanoic acid; 2 methylpropanoic acid; 2-Phosphoglycolate; N N bis 3 5 dinitrotolyl amine; 3 AMP; 3 CMP; 3-Methylbutanoic acid; 3 methylbutanoic acid; 3 UMP; 4-Aminobutanal; 4-Amino-5-hydroxymethyl-2-methylpyrimidine; 4-Hydroxybenzaldehyde; 4-Hydroxybenzoate; 4-Hydroxyphenylacetate; Trans 4 Hydroxy L proline; 4 Oxopentanoate; 5'-deoxyribose; 5-Methylthio-D-ribose; L-alanine-D-glutamate-meso-2,6-diaminoheptanedioate-D-alanine; L-alanine-D-glutamate-meso-2,6-diaminoheptanedioate; L-alanine-D-glutamate; L-alanine-L-glutamate; Alpha L Arabinan; L-Cysteate; 3 Hydroxy 10 phenyldecanoic acid; 3 Hydroxy 7 phenylheptanoic acid; 3 Hydroxy 6 phenylhexanoic acid; 3 Hydroxy 9 phenylnonanoic acid; 3 Hydroxy 8 phenyloctanoic acid; 3 Hydroxy 5 phenylpentanoic acic; 4-aminobenzoate-glutamate; L Arabinitol; Acetate; Acetaldehyde; R Acetoin; Acetamide; Adenine; D-Alanine; L-Alanine; D-Alanyl-D-alanine; Alginate 5 units of D mannuronate completelly acetylated; N-Acetyl-D-glucosamine(anhydrous)N-Acetylmuramic acid; D Arabinose; L-Arabinose; Alpha-L-Arabinan (3 subunits); L-Arginine; L-Asparagine; Arsenite; Arsenate; L-Aspartate; Biotin; Butyrate (n-C4:0); Benzoate; Calcium; L-Carnosine; Cellobiose; Choline; Choline sulfate; Chsterol c; Citrate; Chloride; Carboxymycobactin T (R=8 carbon, final carbon is carboxyl group); CO2; Carbon monoxide; Coenzyme A; Co2+; L-Carnitine; Copper; L-Cysteine; 2,3-dihydroxybenzoate; DAMP; Decanoate (n-C10:0); DCMP; DGMP; DIMP C10H12N4O7P; Deoxyribose; DTMP; DUMP; 1-deoxy-D-xylulose; Enterochelin; Ethanol; Formaldehyde; Fe2+; Iron (Fe3+); Fe(III)dicitrate; 2-3-dihydroxybenzoylserine trimer-Fe-III; Ferrypyoverdine P putida KT2440 specific; Fe-enterobactin; Folate; Formate; D-Fructose; L-Fucose; Fumarate; Sn-Glycero-3-phosphocholine; Glycerophosphoglycerol; Glycerophosphoserine; Beta D-Galactose; D-Galactose; D-Galactarate; D-Galactonate; D Galactarate; Galactitol; D-Galacturonate; Glycolaldehyde; D-Glucose; D Gluconate; D-Glucuronate; L-Glutamine; L-Glutamate; Beta-1,3/1,4-glucan (Barley, n=4, Glc beta1->3,4 Glc); Beta-1,3/1,4-glucan (Barley, n=6, Glc beta1->3,4 Glc); Glycine; D-Glyceraldehyde; Glycine betaine; Glycerol 3-phosphate; Glycerol; Glycolate; Reduced glutathione; Guanine; Hydrogen; Hydrogen peroxide; H2O; Hydrogen sulfide; H+; Hydroxylamine; Bicarbonate; 3-[(3aS,4S,5R,7aS)-5-hydroxy-7a-methyl-1-oxo-octahydro-1H-indene-4-carboxylate; L-Histidine; Heptanoate; Hexanoate (n-C6:0); Hypoxanthine; Isobutyrate; Isobutanol; L-Isoleucine; IMP; Indole; Myo-Inositol; Iron bound extracellular staphyloferrin A; Iron bound extracellular staphyloferrin B; Potassium.

Boundary reactions, extracellular space, both ways: D-Lactate; L-Lactate; Lactose; L-Leucine; Lipoate; Laminaribiose; L-Lysine; L-Lyxose; M-Xylene; D-Malate; L-Malate; Maltose; D-Mannose; Mannotetraose; Methanol; D-Methionine; L-Methionine; L methionine R oxide; L Methionine S oxide; Magnesium; Manganese; Molybdate; Methanesulfonate; Nitrogen; Ammonium; Nitrite; Nitrate; Nitric oxide; O2; Octadecenoate (n-C18:1); Octanoate (n-C8:0); Ornithine; Oxalate; P-methyltoluene; Phenylacetaldehyde; Phenylethyl alcohol; Phenethylamine; L-Phenylalanine; 10 Phenyldecanoic acid; 7 Phenylheptanoic acid; 6 Phenylhexanoic acid; Protoheme; 9 Phenylnonanoic acid; 8 Phenyloctanoic acid; 5 phenylvaleric acid; Phosphate; Pimelate; Propionate (n-C3:0); Diphosphate; 1-Propanol; L-Proline; L-Prolinylglycine; Pentanoate; Putrescine; Pyoverdine P putida specific; Pyruvate; Raffinose; D-Ribose; Riboflavin C17H20N4O6; L-Rhamnose; Sulfur; Salicylate; Salmochelin-S4; Salmochelin-S4-Fe-III; D-Sorbitol; Selenate; D-Serine; L-Serine; Siroheme; Selenite; Sulfite; Sulfate; Spermidine; Staphyloferrin A; Staphyloferrin B; Succinate; Sucrose; D-tartrate; Taurine; Thiamin; L-Threonine; Thymine; 2 4 6 Trinitrotoluene; Toluene; Trehalose; L-Tryptophan; Thiosulfate; L-Tyrosine; UDP-N-acetyl-D-glucosamine; Undecaprenyl diphosphate; Undecaprenyl phosphate; Uracil; Urate; Urea; L-Valine; Xanthine; Xanthosine 5'-phosphate; Xylotriose; D-Xylose; Xylan (4 backbone units, 1 glcur side chain); Xylobiose; Zinc.